964.22 (emmamglass/ProbioticsAndWomensHealth): C5-Branched dibasic acid metabolism
Organism: Herbaspirillum seropedicae
4 reactions and 5 genes.
The model file names no subsystems; reactions are grouped by the subsystem or pathway that their identifiers have in BiGG, VMH, KEGG or MetaCyc, so a group may be only a fragment of its pathway.
Identifiers like hse:Hsero_0658 are KEGG genes, often of other species, which seem to stand in for this genome's matching genes.

1. Itaconate--CoA ligase (ADP-forming) (rxn30152_c), EC 6.2.1.5
   Itaconate + ATP + CoA <-> ADP + Phosphate + Itaconyl-CoA  (cytosol)
   Genes: hse:Hsero_0658 or hse:Hsero_0657

2. (3S)-Citramalyl-Coa Hydro-Lyase (Itaconyl-Coa-Forming) (rxn01805_c), EC 4.2.1.56
   L-Citramalyl-CoA <-> Itaconyl-CoA + H2O  (cytosol)
   Genes: bho:D560_0129

3. Succinyl-CoA:citramalate CoA-transferase (rxn01734_c), EC 2.8.3.20, 2.8.3.7
   Succinyl-CoA + Itaconate <-> Succinate + Itaconyl-CoA  (cytosol)
   Genes: hse:Hsero_2797

4. Succinyl-CoA:citramalate CoA-transferase (rxn02258_c), EC 2.8.3.7
   S-Citramalate + Succinyl-CoA <-> Succinate + L-Citramalyl-CoA  (cytosol)
   Genes: hse:Hsero_2797 or rrs:RoseRS_4175